GCF_001561955.1-checkpoint (canc1993/cheshire-gapfilling), a genome-scale metabolic model of an organism or community that the file does not name: subsystems with one or two reactions
The model file names no subsystems; reactions are grouped by the subsystem or pathway that their identifiers have in BiGG, VMH, KEGG or MetaCyc, so a group may be only a fragment of its pathway.

Tyrosine metabolism
1. 5 carboxymethyl 2 hydroxymuconate delta isomerase (5CM2HMUDI), EC 5.3.3.10
   5-Carboxymethyl-2-hydroxymuconate => 5-Carboxy-2-oxohept-3-enedioate  (cytosol)
2. 2-hydroxyhepta-2,4-diene-1,7-dioate isomerase (HHDDI)
   2-Hydroxyhepta-2-4-dienedioate <=> 2-Oxohept-3-ene-1,7-dioate  (cytosol)
   Genes: WP_066053321.1

Aminosugars metabolism
1. Phosphoacetylglucosamine mutase (ACGAMPM), EC 5.4.2.3
   N-Acetyl-D-glucosamine 6-phosphate <=> N-Acetyl-D-glucosamine 1-phosphate  (cytosol)
   Genes: WP_066053419.1

Fatty Acid Degradation
1. Acyl-CoA dehydrogenase (butanoyl-CoA) (ACOAD1), EC 1.3.99.2
   Crotonoyl-CoA + H+ + Nicotinamide adenine dinucleotide - reduced => Butanoyl-CoA + Nicotinamide adenine dinucleotide  (cytosol)
   Genes: WP_066053060.1
2. Acyl-CoA dehydrogenase (hexanoyl-CoA) (ACOAD2), EC 1.3.1.44
   H+ + Trans-Hex-2-enoyl-CoA + Nicotinamide adenine dinucleotide - reduced => Hexanoyl-CoA (n-C6:0CoA) + Nicotinamide adenine dinucleotide  (cytosol)
   Genes: WP_066053060.1

Alternate Carbon, Butanediol Metabolism
1. Acetoin dehydrogenase (ACTD2)
   Coenzyme A + Nicotinamide adenine dinucleotide + R Acetoin => Acetaldehyde + Acetyl-CoA + H+ + Nicotinamide adenine dinucleotide - reduced  (cytosol)
   Genes: G_WP_066051601_1 and WP_066051603.1 and WP_066051871.1 and WP_066051874.1

Nucleotides
1. Adenylate kinase (d form) (ADKd)
   DAMP + DATP <=> 2 DADP  (cytosol)
   Genes: WP_066047627.1

Thiamine metabolism
1. 4 amino 5 hydroxymethyl 2 methylpyrimidine synthetase (AHMMPS)
   5-amino-1-(5-phospho-D-ribosyl)imidazole + 2 H+ => 4-Amino-5-hydroxymethyl-2-methylpyrimidine + Glycolaldehyde + Phosphate  (cytosol)
   Genes: WP_066049962.1
2. Thiaminase (TMN), EC 3.5.99.2
   H2O + Thiamin => 4-Amino-5-hydroxymethyl-2-methylpyrimidine + 4-Methyl-5-(2-hydroxyethyl)-thiazole + H+  (cytosol)
   Genes: WP_066046620.1

Coenzymes and prosthetic groups
1. 4 amino 5 hydroxymethyl 2 methylpyrimidine synthetase (AHMMPS_1)
   5-amino-1-(5-phospho-D-ribosyl)imidazole + H2O => 4-Amino-5-hydroxymethyl-2-methylpyrimidine + Glycolaldehyde + 0.5 O2 + Phosphate  (cytosol)
   Genes: WP_066049962.1
2. Biotin synthase (BTS_1), EC 2.8.1.6
   Dethiobiotin + 2 Sulfur => Biotin + H+ + Hydrogen sulfide  (cytosol)
   Genes: WP_066049981.1

Purine metabolism (De novo)
1. Phosphoribosylaminoimidazole carboxylase  ATP dependent (AIRC1)
   5-amino-1-(5-phospho-D-ribosyl)imidazole + ATP + CO2 + H2O => 5-amino-1-(5-phospho-D-ribosyl)imidazole-4-carboxylate + ADP + 2 H+ + Phosphate  (cytosol)
   Genes: WP_066051911.1

IMP Biosynthesis
1. Phosphoribosylaminoimidazole carboxylase (AIRCr), EC 4.1.1.21
   5-amino-1-(5-phospho-D-ribosyl)imidazole + CO2 <=> 5-amino-1-(5-phospho-D-ribosyl)imidazole-4-carboxylate + H+  (cytosol)
   Genes: WP_066051911.1

1 2 Propanediol Catabolism
1. Alcohol dehydrogenase Propanal (ALCD3ir), EC 1.1.1.202
   H+ + Nicotinamide adenine dinucleotide - reduced + Propanal <=> Nicotinamide adenine dinucleotide + 1-Propanol  (cytosol)
   Genes: G_WP_066046859_1 or WP_066051253.1

Redox Metabolism
1. Aldehyde dehydrogenase  formaldehyde  NAD (ALDD1), EC 1.2.1.46
   Formaldehyde + H2O + Nicotinamide adenine dinucleotide => Formate + 2 H+ + Nicotinamide adenine dinucleotide - reduced  (cytosol)
   Genes: WP_082754410.1

Tryptophan metabolism
1. Aldehyde dehydrogenase (indole-3-acetaldehyde, NAD) (ALDD20x), EC 1.2.1.3
   H2O + Nicotinamide adenine dinucleotide + Indole 3 acetaldehyde => 2 H+ + Nicotinamide adenine dinucleotide - reduced + Indole 3 acetate  (cytosol)
2. Tryptophan transaminase (TRPTA), EC 2.6.1.27
   2-Oxoglutarate + L-Tryptophan <=> L-Glutamate + Indolepyruvate  (cytosol)
   Genes: G_WP_066047536_1 or WP_066048959.1 or WP_066052228.1 or WP_066053343.1

Purine metabolism
1. Allantoin transport in via proton symport (ALLTNt2r)
   Allantoin [extracellular space] + H+ [extracellular space] <=> Allantoin [cytosol] + H+ [cytosol]
   Genes: WP_066051443.1
2. Nucleoside diphosphate kinase  ATPIDP (NDPK9), EC 2.7.4.6
   ATP + IDP => ADP + ITP  (cytosol)
   Genes: WP_066050206.1

Phenylalanine, tyrosine and tryptophan biosynthesis
1. Anthranilate synthase 2 (ANS2), EC 4.1.3.27
   Chorismate + Ammonium => Anthranilate + H+ + H2O + Pyruvate  (cytosol)
   Genes: G_WP_066052437_1 and WP_066054047.1

ATP-driven transport
1. L-arginine transport via ABC system (ARGabc), EC 3.6.3.21
   ATP [cytosol] + H2O [cytosol] + L-Arginine [extracellular space] => ADP [cytosol] + L-Arginine [cytosol] + H+ [cytosol] + Phosphate [cytosol]
   Genes: G_WP_066049707_1 and WP_066052325.1 and WP_066052328.1
2. L-threonine transport via ABC system (THRabc)
   ATP [cytosol] + H2O [cytosol] + L-Threonine [extracellular space] => ADP [cytosol] + H+ [cytosol] + Phosphate [cytosol] + L-Threonine [cytosol]
   Genes: G_WP_066046810_1 and WP_066046813.1 and WP_066046815.1 and WP_066053571.1 and WP_082754388.1

Other Amino Acid Metabolism
1. Choline dehydrogenase (CHOLD), EC 1.1.1.1
   Choline + Nicotinamide adenine dinucleotide => Betaine aldehyde + H+ + Nicotinamide adenine dinucleotide - reduced  (cytosol)
   Genes: G_WP_066046859_1 or WP_066048666.1 or WP_066050043.1
2. NH4OH dissociation (NH4OHDs)
   H+ + Ammonium hydroxide <=> H2O + Ammonium  (cytosol)

Other function
1. Choline dehydrogenase  FAD dependent (CHOLD2), EC 1.1.99.1
   Choline + Flavin adenine dinucleotide oxidized => Betaine aldehyde + Flavin adenine dinucleotide reduced  (cytosol)
   Genes: WP_066046859.1

Transport, ABC system
1. Choline sulfate ABC transporter (CHOLSabc)
   ATP [cytosol] + H2O [cytosol] + Choline sulfate [periplasm] => ADP [cytosol] + H+ [cytosol] + Phosphate [cytosol] + Choline sulfate [cytosol]
   Genes: G_WP_066053391_1 and WP_066053395.1

Alternate Carbon and Nitrogen source, Amines and Polyamines Metabolism
1. CHOLINE-SULFATASE-RXN (CHOLSH), EC 3.1.6.6
   H2O + Choline sulfate => Choline + H+ + Sulfate  (cytosol)

UTP/CTP de novo Synthesis
1. DHORD3, EC 1.3.3.1
   (S)-Dihydroorotate + Menaquinone 6 <=> Orotate + Menaquinol 6  (cytosol)

Riboflavin metabolism
1. GTP cyclohydrolase II (GTPCII)
   GTP + 3 H2O => Formate + 2 H+ + Diphosphate + 2 5 Diamino 6 hydroxy 4 5 phosphoribosylamino pyrimidine  (cytosol)
   Genes: WP_066052934.1
2. Diaminohydroxyphosphoribosylaminopyrimidine deaminase (DHPPDA)
   H+ + H2O + 2 5 Diamino 6 hydroxy 4 5 phosphoribosylamino pyrimidine => 5-Amino-6-(5'-phosphoribosylamino)uracil + Ammonium  (cytosol)
   Genes: WP_066052929.1

Terpenoid backbone biosynthesis
1. 1-hydroxy-2-methyl-2-(E)-butenyl 4-diphosphate reductase (dmpp) (DMPPS_syn), EC 1.17.1.2
   H+ + 1-hydroxy-2-methyl-2-(E)-butenyl 4-diphosphate + Nicotinamide adenine dinucleotide phosphate - reduced => Dimethylallyl diphosphate + H2O + Nicotinamide adenine dinucleotide phosphate  (cytosol)
   Genes: WP_066052338.1
2. 1-hydroxy-2-methyl-2-(E)-butenyl 4-diphosphate reductase (ipdp) (IPDPS_syn), EC 1.17.1.2
   H+ + 1-hydroxy-2-methyl-2-(E)-butenyl 4-diphosphate + Nicotinamide adenine dinucleotide phosphate - reduced => H2O + Isopentenyl diphosphate + Nicotinamide adenine dinucleotide phosphate  (cytosol)
   Genes: WP_066052338.1

One carbon pool by folate
1. Glycine cleavage complex (GCCb), EC 2.1.2.10
   5,6,7,8-Tetrahydrofolate + S Aminomethyldihydrolipoylprotein => 5,10-Methylenetetrahydrofolate + Ammonium + Dihydrolipolprotein  (cytosol)
   Genes: G_WP_066048896_1 or (G_WP_066048896_1 and WP_066048898.1)

Glyoxylate Metabolism
1. Glyoxalate carboligase (GLXCL), EC 4.1.1.47
   2 Glyoxylate + H+ => 2-Hydroxy-3-oxopropanoate + CO2  (cytosol)
   Genes: G_WP_066047947_1 and WP_066047949.1

Glyoxylate and dicarboxylate metabolism
1. Glycolate oxidase (GLYCTO1), EC 1.1.3.15
   Glycolate + O2 => Glyoxylate + Hydrogen peroxide  (cytosol)

Glutathione metabolism
1. Glutathione peridoxase (GTHPi), EC 1.11.1.9
   2 Reduced glutathione + Hydrogen peroxide => Oxidized glutathione + 2 H2O  (cytosol)
   Genes: WP_066047739.1

Nitrite metabolism
1. Hydroxylamine reductase (HAMR), EC 1.7.99.1
   2 H+ + Nicotinamide adenine dinucleotide - reduced + Hydroxylamine => H2O + Nicotinamide adenine dinucleotide + Ammonium  (cytosol)
   Genes: G_WP_066050006_1 or WP_066050533.1
2. NTRARz
   Nitrate + Reduced thioredoxin => H2O + Nitrite + Oxidized thioredoxin  (cytosol)
   Genes: WP_072743579.1

Respiratory chain
1. HYDA1
   2 H+ [cytosol] + H2 [extracellular space] + Menaquinone 6 [cytosol] => 2 H+ [extracellular space] + Menaquinol 6 [cytosol]
   Genes: WP_066048202.1

Citrate cycle (TCA cycle)
1. Isocitrate dehydrogenase (NAD) (ICDHx), EC 1.1.1.41
   Isocitrate + Nicotinamide adenine dinucleotide <=> 2-Oxoglutarate + CO2 + Nicotinamide adenine dinucleotide - reduced  (cytosol)
   Genes: WP_066048208.1

Fatty acid elongation
1. B-ketoacyl synthetase (palmitate, n-C16:0) (KAS8), EC 2.3.1.85
   Acetyl-CoA + 20 H+ + 7 Malonyl-CoA + 14 Nicotinamide adenine dinucleotide phosphate - reduced => 7 CO2 + 8 Coenzyme A + 6 H2O + Hexadecanoate (n-C16:0) + 14 Nicotinamide adenine dinucleotide phosphate  (cytosol)
   Genes: G_WP_066047803_1 or (G_WP_066047801_1 and WP_066047803.1) or (G_WP_066047801_1 and WP_066047803.1 and WP_066047804.1 and WP_066051700.1)

Channel-type facilitator
1. Potassium transport out via proton antiport (Kt3r)
   Potassium [cytosol] + H+ [extracellular space] => H+ [cytosol] + Potassium [extracellular space]
   Genes: WP_066049224.1

Starch and sucrose metabolism
1. Maltose 6  phosphate glucosidase (MAL6PG), EC 3.2.1.122
   H2O + Maltose 6'-phosphate => D-Glucose 6-phosphate + D-Glucose  (cytosol)
2. Alpha glucosidase (MALT), EC 3.2.1.20
   H2O + Maltose => 2 D-Glucose  (cytosol)
   Genes: WP_066046851.1

Carbohydrates and related molecules
1. Methyl cis aconitase (MCA)
   2-Methylcitrate <=> Methylisocitrate  (cytosol)
2. Salicin 6 phosphate glucohydrolase (S6PG), EC 3.2.1.86
   H2O + Salicin 6-phosphate => D-Glucose 6-phosphate + 2 Hydroxymethyl phenol  (cytosol)

Wood Ljungadhl Pathway
1. 5,10-methylenetetrahydrofolate reductase (Ferredoxin) Electron bifurcating (MTHFR5)
   H+ + 5,10-Methylenetetrahydrofolate + 2 Nicotinamide adenine dinucleotide - reduced + Ferredoxin (oxidized form 4:2) <=> 5-Methyltetrahydrofolate + 2 Nicotinamide adenine dinucleotide + Ferredoxin (reduced form 4:2)  (cytosol)

Oxidoreduction of electron transfer metabolites
1. NADH dehydrogenase (ubiquinone-8 & 3.5 protons) (NADH6), EC 1.6.5.3
   4.5 H+ [cytosol] + Nicotinamide adenine dinucleotide - reduced [cytosol] + Ubiquinone-8 [cytosol] => Nicotinamide adenine dinucleotide [cytosol] + Ubiquinol-8 [cytosol] + 3.5 H+ [extracellular space]
   Genes: WP_066049224.1
2. Succinyl-coA reductase (NADPH) (SSCOARy), EC 1.2.1.76
   H+ + Nicotinamide adenine dinucleotide phosphate - reduced + Succinyl-CoA <=> Coenzyme A + Nicotinamide adenine dinucleotide phosphate + Succinic semialdehyde  (cytosol)

Nicotinate and nicotinamide metabolism
1. NAPRTase (NAPRT), EC 2.4.2.11
   H+ + Nicotinate + 5-Phospho-alpha-D-ribose 1-diphosphate => Nicotinate D-ribonucleotide + Diphosphate  (cytosol)
   Genes: WP_066047821.1

Other
1. Ammomnium proton dissociation (NH3c)
   H+ + Ammonia <=> Ammonium  (cytosol)
   Genes: none (spontaneous)

Biomass and maintenance functions
1. Nucleoside-triphosphatase (ATP) (NTP1), EC 3.6.4.9
   ATP + H2O => ADP + H+ + Phosphate  (cytosol)
   Genes: G_WP_066051725_1 or WP_066051781.1 or WP_066052450.1 or WP_066053071.1
2. ATP maintenance requirement (ATPM), EC 3.6.1.15, 3.6.1.3, 3.6.1.5
   ATP + H2O => ADP + H+ + Phosphate  (cytosol)
   Genes: none (spontaneous)

Membrane bioenergetics
1. Nitrate reductase (NTR3B)
   2 H+ [cytosol] + Nitrate [cytosol] + Menaquinol 7 [cytosol] => H2O [cytosol] + Nitrite [cytosol] + 2 H+ [extracellular space] + Menaquinone 7 [cytosol]
   Genes: WP_066049045.1

Nitrate Reduction Pathway
1. Nitrate reductase (ferredoxin) (NTRARf)
   2 H+ + Nitrate + Ferredoxin (reduced form 4:2) => H2O + Nitrite + Ferredoxin (oxidized form 4:2)  (cytosol)
   Genes: WP_066046518.1
2. Nitrite Reductase (hydroxylamine forming) (NTRIR5)
   5 H+ + Nitrite + 2 Ferredoxin (reduced form 4:2) => H2O + 2 Ferredoxin (oxidized form 4:2) + Hydroxylamine  (cytosol)

ORN transport
1. Ornithine transport via ABC system (ORNabc), EC 3.6.3.21
   ATP [cytosol] + H2O [cytosol] + Ornithine [extracellular space] => ADP [cytosol] + H+ [cytosol] + Ornithine [cytosol] + Phosphate [cytosol]
   Genes: G_WP_066052331_1 and WP_066053179.1

TCA cycle
1. Pyruvate carboxylase (PC), EC 6.4.1.1
   ATP + Bicarbonate + Pyruvate => ADP + H+ + Oxaloacetate + Phosphate  (cytosol)
   Genes: G_WP_066047806_1 or WP_066049376.1
2. Pyruvate dehydrogenase (dihydrolipoamide dehydrogenase) reversible (PDHcr), EC 1.8.1.4
   Nicotinamide adenine dinucleotide + Dihydrolipoamide => H+ + Nicotinamide adenine dinucleotide - reduced + Lipoamide  (cytosol)
   Genes: G_WP_066048904_1 or WP_066051593.1 or WP_066051871.1

Glycolysis
1. PDH2
   Coenzyme A + FMN + H+ + Pyruvate => Acetyl-CoA + CO2 + Reduced FMN  (cytosol)
   Genes: G_WP_066048098_1 and WP_066048574.1

Gluconeogenesis
1. Pyruvate dehydrogenase (lipoamide) (PDHa), EC 1.2.4.1
   H+ + Pyruvate + Lipoamide => CO2 + S-Acetyldihydrolipoamide  (cytosol)
   Genes: G_WP_066048623_1 or WP_066048904.1 or (G_WP_066048623_1 and WP_066051603.1)
2. Pyruvate dehydrogenase (dihydrolipoamide) reversible (PDHbr), EC 2.3.1.12
   Coenzyme A + S-Acetyldihydrolipoamide <=> Acetyl-CoA + Dihydrolipoamide  (cytosol)
   Genes: WP_066048626.1

Propanoate metabolism
1. Propionyl-CoA carboxylase (PPCOAC), EC 6.4.1.3
   ATP + Bicarbonate + Propanoyl-CoA => ADP + H+ + (S)-Methylmalonyl-CoA + Phosphate  (cytosol)

Nucleotides and nucleic acids
1. Phosphoribosylformylglycinamidine synthase (PRFGS_1), EC 6.3.5.3
   ATP + N2-Formyl-N1-(5-phospho-D-ribosyl)glycinamide + L-Glutamine + H2O => ADP + 2-(Formamido)-N1-(5-phospho-D-ribosyl)acetamidine + L-Glutamate + 2 H+ + Phosphate  (cytosol)
   Genes: WP_066051891.1
2. Phosphoribosylaminoimidazole synthetase (PRAIS_1), EC 6.3.3.1
   ATP + 2-(Formamido)-N1-(5-phospho-D-ribosyl)acetamidine => ADP + 5-amino-1-(5-phospho-D-ribosyl)imidazole + H+ + Phosphate  (cytosol)
   Genes: WP_066051906.1

Pyridoxine Metabolism
1. Pyridoxal oxidase (PYDXO), EC 1.4.3.5
   2 Hydrogen peroxide + Pyridoxamine => 2 H2O + Ammonium + 0.5 O2 + Pyridoxal  (cytosol)

Secondary transporters
1. D sorbitol transport in via proton symport (SBTt2)
   H+ [extracellular space] + D-Sorbitol [extracellular space] => H+ [cytosol] + D-Sorbitol [cytosol]

Sulfur Cysteine and methionine metabolism
1. Ferredoxin-sulfite reductase (SULR_syn), EC 1.8.7.1
   8 H+ + Sulfite + 6 Reduced ferredoxin => 3 H2O + Hydrogen sulfide + 6 Oxidized ferredoxin  (cytosol)

Cofactor and Prosthetic Group Metabolism
1. Hydrogen peroxide reductase (thioredoxin) (THIORDXi), EC 1.11.1.16
   Hydrogen peroxide + Reduced thioredoxin => 2 H2O + Oxidized thioredoxin  (cytosol)
   Genes: G_WP_066046587_1 or WP_066047739.1

Aminosugar metabolism
1. UDP-N-acetyl-D-glucosamine 2-epimerase (Hydrolysis) (UAG2EMA), EC 5.1.3.7
   H2O + UDP-N-acetyl-D-glucosamine => N-Acetyl-D-mannosamine + H+ + UDP  (cytosol)
   Genes: WP_082754383.1